One subsystem of AGORA2 Helicobacter pylori Hp P 25, a genome-scale metabolic model of Helicobacter pylori Hp P 25, version 2.01: 10 reactions and 12 genes.
Reactions are grouped by the subsystem they have in other AGORA2 strains.

- D-Erythrose 4-phosphate + H2O + Phosphoenolpyruvate → 2-Dehydro-3-deoxy-D-arabino-heptonate 7-phosphate + phosphate in the cytoplasm. 3-deoxy-D-arabino-heptulosonate 7-phosphate synthetase (EC 4.1.2.15), encoded by unknown gene and AYS10_RS01745 and unknown gene. MetaNetX MNXR1486.
- 2-Dehydro-3-deoxy-D-arabino-heptonate 7-phosphate → 3-Dehydroquinate + phosphate in the cytoplasm. 3-dehydroquinate synthase (EC 4.2.3.4), encoded by AYS10_RS02605 or WP_001156358.1. MetaNetX MNXR1594.
- 3-Dehydroquinate → 3-Dehydroshikimate + H2O in the cytoplasm. 3-dehydroquinate dehydratase, irreversible (EC 4.2.1.10), encoded by AYS10_RS03210 or WP_000699286.1. MetaNetX MNXR55233.
- 3-Dehydroshikimate + H+ + NADPH ⇌ NADP+ + Shikimate in the cytoplasm. shikimate dehydrogenase (EC 1.1.1.25), encoded by AYS10_RS07350 or WP_000769610.1. MetaNetX MNXR55917.
- ATP + Shikimate → ADP + H+ + Shikimate 5-phosphate in the cytoplasm. shikimate kinase (EC 2.7.1.71), encoded by 992084.3.406_1.peg. MetaNetX MNXR4842.
- Phosphoenolpyruvate + Shikimate 5-phosphate ⇌ 5-O-(1-Carboxyvinyl)-3-phosphoshikimate + phosphate in the cytoplasm. 3-phosphoshikimate 1-carboxyvinyltransferase (EC 2.5.1.19), encoded by 992084.3.1442_6.peg. MetaNetX MNXR4464.
- 5-O-(1-Carboxyvinyl)-3-phosphoshikimate → chorismate + phosphate in the cytoplasm. chorismate synthase (EC 4.2.3.5), encoded by 992084.3.993_9.peg. MetaNetX MNXR1160.
- chorismate → Prephenate in the cytoplasm. chorismate mutase (EC 5.4.99.5), encoded by 992084.3.1005_10_21.peg or 992084.3.585_10.peg. MetaNetX MNXR1159.
- L-Arogenate + Oxaloacetate ⇌ L-aspartate + Prephenate in the cytoplasm. L-arogenate:2-oxoglutarate aminotransferase (EC 2.6.1.57), encoded by 992084.3.1005_10_21.peg. MetaNetX MNXR8691.
- 2-Oxoglutarate + L-phenylalanine ⇌ L-glutamate + keto-phenylpyruvate in the cytoplasm. Phenylalanine Transaminase (EC 2.6.1.1, 2.6.1.42, 2.6.1.5, 2.6.1.57, 2.6.1.58, 2.6.1.9), encoded by 992084.3.1005_10_21.peg. Rhea 25155; KEGG R00694; MetaNetX MNXR102631.

Genes: 992084.3.1005_10_21.peg, 992084.3.585_10.peg, 992084.3.993_9.peg, AYS10_RS01745, AYS10_RS02605, WP_001156358.1, AYS10_RS03210, WP_000699286.1, 992084.3.1442_6.peg, AYS10_RS07350, WP_000769610.1, 992084.3.406_1.peg

Subsystem: Phenylalanine metabolism